Threonine and Lysine Metabolism in an organism or community that the file does not name
Subsystem of bin_36_metaspades (gzampieri/coco_paper), a genome-scale metabolic model of an organism or community that the file does not name. It holds 11 reactions and 12 genes.
The model file names no subsystems; reactions are grouped by the subsystem or pathway that their identifiers have in BiGG, VMH, KEGG or MetaCyc, so a group may be only a fragment of its pathway.

reaction | equation | compartment | EC | gene rule | PMID
ASPK: Aspartate kinase | L-Aspartate + ATP <=> 4-Phospho-L-aspartate + ADP | cytosol | 2.7.2.4 | bin_36_metaspades__2_116 | -
ASAD: Aspartate-semialdehyde dehydrogenase | L-Aspartate 4-semialdehyde + NADP+ + Phosphate <=> 4-Phospho-L-aspartate + H+ + NADPH | cytosol | 1.2.1.11 | bin_36_metaspades__2_115 | -
HSDy: Homoserine dehydrogenase (NADPH) | L-Homoserine + NADP+ <=> L-Aspartate 4-semialdehyde + H+ + NADPH | cytosol | 1.1.1.3 | bin_36_metaspades__1_333 | -
DHDPS: Dihydrodipicolinate synthase | L-Aspartate 4-semialdehyde + Pyruvate => 2,3-Dihydrodipicolinate + H+ + 2 H2O | cytosol | - | bin_36_metaspades__1_77 | -
HSK: Homoserine kinase | ATP + L-Homoserine => ADP + H+ + O-Phospho-L-homoserine | cytosol | 2.7.1.39 | bin_36_metaspades__2_117 | -
THRS: Threonine synthase | H2O + O-Phospho-L-homoserine => Phosphate + L-Threonine | cytosol | 4.2.3.1 | bin_36_metaspades__2_118 or bin_36_metaspades__4_103 | -
SDPDS: Succinyl-diaminopimelate desuccinylase | H2O + N-Succinyl-LL-2,6-diaminoheptanedioate => LL-2,6-Diaminoheptanedioate + Succinate | cytosol | 3.5.1.18 | bin_36_metaspades__2_165 or bin_36_metaspades__4_101 or bin_36_metaspades__4_104 | -
DAPE: Diaminopimelate epimerase | LL-2,6-Diaminoheptanedioate <=> Meso-2,6-Diaminoheptanedioate | cytosol | 5.1.1.7 | bin_36_metaspades__1_87 | -
DAPDC: Diaminopimelate decarboxylase | Meso-2,6-Diaminoheptanedioate + H+ => CO2 + L-Lysine | cytosol | 4.1.1.20 | bin_36_metaspades__1_29 | -
SDPTA: Succinyldiaminopimelate transaminase | 2-Oxoglutarate + N-Succinyl-LL-2,6-diaminoheptanedioate <=> L-Glutamate + N-Succinyl-2-L-amino-6-oxoheptanedioate | cytosol | 2.6.1.17 | - | -
THDPS: Tetrahydrodipicolinate succinylase | H2O + Succinyl-CoA + 2,3,4,5-Tetrahydrodipicolinate => CoA + N-Succinyl-2-L-amino-6-oxoheptanedioate | cytosol | 2.3.1.117 | - | -

Genes: bin_36_metaspades__2_115, bin_36_metaspades__2_116, bin_36_metaspades__1_29, bin_36_metaspades__1_87, bin_36_metaspades__1_77, bin_36_metaspades__1_333, bin_36_metaspades__2_117, bin_36_metaspades__2_165, bin_36_metaspades__4_101, bin_36_metaspades__4_104, bin_36_metaspades__2_118, bin_36_metaspades__4_103